One subsystem of GCA_013009555.1 (dienerlab/2026_strain_course), a genome-scale metabolic model of an organism or community that the file does not name: 5 reactions and 5 genes.

1. 1-Deoxy-D-xylulose-5-phosphate pyruvate-lyase (carboxylating), EC 2.2.1.7
   Pyruvate + H+ + Glyceraldehyde3-phosphate -> CO2 + 1-deoxy-D-xylulose5-phosphate  (cytosol)
   Genes: CP046176_1_2134 or CP046176_1_478

2. thiazole synthase, EC 2.8.1.10
   1-deoxy-D-xylulose5-phosphate + C-terminal Gly-NH-CH(2)-C(O)SH residue + Iminoglycine -> 2 H2O + C-terminal Gly-Gly residue + (2R,5Z)-4-methyl-5-[2-(phosphonatooxy)ethylidene]-2,5-dihydro-1,3-thiazole-2-carboxylate  (cytosol)
   Genes: CP046176_1_2507

3. ATP:[ThiS] adenylyltransferase, EC 2.7.7.73
   ATP + C-terminal Gly-Gly residue -> PPi + Adenylated-ThiS-Proteins  (cytosol)
   Genes: CP046176_1_2512

4. RXN-9788, EC 2.8.1.7
   2 Reducedferredoxin + a ThiI persulfide + Adenylated-ThiS-Proteins -> AMP + 2 Oxidizedferredoxin + a [ThiI sulfur-carrier protein]-L-cysteine + C-terminal Gly-NH-CH(2)-C(O)SH residue  (cytosol)
   Genes: CP046176_1_182

5. RXN-9787, EC 2.8.1.7
   L-Cysteine + a [ThiI sulfur-carrier protein]-L-cysteine -> L-Alanine + a ThiI persulfide  (cytosol)
   Genes: CP046176_1_182

Subsystem: thiazole component of thiamine diphosphate biosynthesis II